Sulfur metabolism in Collinsella sp. MS5
Subsystem of 1499681.0 (lanl/friendlyNets), a genome-scale metabolic model of Collinsella sp. MS5. It holds 3 reactions and 1 gene.
The model file names no subsystems; reactions are grouped by the subsystem or pathway that their identifiers have in BiGG, VMH, KEGG or MetaCyc, so a group may be only a fragment of its pathway.

1. adenosine 3',5'-bisphosphate,sulfite:oxidized-thioredoxin oxidoreductase (3'-phosphoadenosine-5'-phosphosulfate -forming), EC 1.8.4.8
   3-phosphoadenylylsulfate + trdrd => Adenosine 3-5-bisphosphate + H+ + Sulfite + trdox  (cytosol)
   Genes: MBU9062445.1

2. hydrogen-sulfide:flavocytochrome c oxidoreductase, EC 1.8.2.3
   2 Cytochrome c3+ + H2S => H+ + S + 2 Cytochrome c2+  (cytosol)

3. rxn40040_c0
   5 H2O + 8 Cytochrome c3+ + H2S2O3 => 2 Sulfate + 11 H+ + 8 Cytochrome c2+  (cytosol)